34073.0 (lanl/friendlyNets): adenosylcobalamin biosynthesis II (aerobic)
Organism: Variovorax paradoxus
3 reactions and 2 genes.
The model file names no subsystems; reactions are grouped by the subsystem or pathway that their identifiers have in BiGG, VMH, KEGG or MetaCyc, so a group may be only a fragment of its pathway.

reaction | equation | compartment | EC | gene rule | PMID
S-adenosyl-L-methionine:uroporphyrinogen-III C-methyltransferase | S-Adenosyl-L-methionine + UroporphyrinogenIII <-> Precorrin 1 + S-Adenosyl-homocysteine + H+ | cytosol | 2.1.1.107 | UKI10875.1 | -
S-adenosyl-L-methionine:precorrin-1 C-methyltransferase | S-Adenosyl-L-methionine + Precorrin 1 <-> Precorrin 2 + S-Adenosyl-homocysteine | cytosol | 2.1.1.107 | UKI10875.1 | -
rxn41287_c0 | O2 + FMNH2 <-> dialurate + H+ + D-Erythrose4-phosphate + Dimethylbenzimidazole | cytosol | 1.13.11.79 | UKI11425.1 or UKI11425.1 | -